CC (cumbof/muODE): indole-3-acetate biosynthesis IV (bacteria)
Organism: an organism or community that the file does not name
8 reactions and 1 gene.

1. Acetamide amidohydrolase (rxn00231_c0), EC 3.5.1.4
   H2O + Acetamide → NH3 + Acetate  (cytosol)
   Genes: CP102277_1_2427
   KEGG R00321; MetaNetX MNXR95815

2. 2-phenylacetamide amidohydrolase (rxn01843_c0), EC 3.5.1.4
   H2O + H+ + 2-Phenylacetamide → NH3 + PACT  (cytosol)
   Genes: CP102277_1_2427
   KEGG R02540; MetaNetX MNXR95813

3. Indole-3-acetamide amidohydrolase (rxn02222_c0), EC 3.5.1.4
   H2O + Indole-3-acetamide → NH3 + Indoleacetate  (cytosol)
   Genes: CP102277_1_2427
   KEGG R03096; MetaNetX MNXR95814

4. 4-Guanidinobutanamide amidohydrolase (rxn02275_c0), EC 3.5.1.4
   H2O + 4-Guanidinobutanamide → NH3 + 4-Guanidinobutanoate  (cytosol)
   Genes: CP102277_1_2427
   KEGG R03180; MetaNetX MNXR95812

5. AMID5 (rxn03839_c0), EC 3.5.1.4
   H2O + Acrylamide → NH3 + Acrylate  (cytosol)
   Genes: CP102277_1_2427
   KEGG R05551; MetaNetX MNXR95816

6. Acylamide aminohydrolase (rxn03869_c0), EC 3.5.1.4
   H2O + Benzamide → NH3 + Benzoate  (cytosol)
   Genes: CP102277_1_2427
   KEGG R05590; MetaNetX MNXR109702

7. Monocarboxylic acid amide amidohydrolase (rxn06522_c0), EC 3.5.1.4
   H2O + Monocarboxylic acid amide → NH3 + Carboxylic acid  (cytosol)
   Genes: CP102277_1_2427
   KEGG R03909; MetaNetX MNXR108518

8. Nicotinamidase (rxn38279_c0), EC 3.5.1.4
   H2O + Nicotinamide → NH3 + Niacin  (cytosol)
   Genes: CP102277_1_2427